One subsystem of 1033741.6 (emmamglass/ProbioticsAndWomensHealth), a genome-scale metabolic model of Microvirga massiliensis: 18 reactions and 24 genes.
The model file names no subsystems; reactions are grouped by the subsystem or pathway that their identifiers have in BiGG, VMH, KEGG or MetaCyc, so a group may be only a fragment of its pathway.
Gene identifiers with a prefix, such as moc:BB934_09300, appear to be sequence matches in KEGG and can belong to other species.

1. Dihydroxy-Acid Dehydratase, EC 4.2.1.9
   2,3-Dihydroxy-3-methylvalerate => 3MOP + H2O  (cytosol)
   Genes: moc:BB934_09300 or moc:BB934_21260 or boh:AKI39_20585 or mico:GDR74_08735

2. L-Isoleucine:NAD+ oxidoreductase(deaminating), EC 1.4.1.9
   L-Isoleucine + H2O + NAD <=> 3MOP + NADH + NH3 + H+  (cytosol)
   Genes: fte:Fluta_3435

3. (R)-2,3-Dihydroxy-3-methylbutanoate:NADP+ oxidoreductase, EC 1.1.1.86
   NADP + 2,3-Dihydroxy-isovalerate <=> NADPH + H+ + 2-Oxo-3-hydroxyisovalerate  (cytosol)
   Genes: moc:BB934_19375

4. (S)-2-Acetolactate methylmutase, EC 1.1.1.86, 5.4.99.3
   (2S)-2-hydroxy-2-methyl-3-oxobutanoate <=> 2-Oxo-3-hydroxyisovalerate  (cytosol)
   Genes: moc:BB934_19375

5. (R)-2,3-Dihydroxy-3-methylpentanoate:NADP+ oxidoreductase, EC 1.1.1.86
   NADP + 2,3-Dihydroxy-3-methylvalerate <=> NADPH + H+ + (R)-3-Hydroxy-3-methyl-2-oxopentanoate  (cytosol)
   Genes: moc:BB934_19375

6. (S)-2-Aceto-2-hydroxybutanoate:NADP+ oxidoreductase (isomerizing), EC 1.1.1.86, 5.4.99.3
   2-Aceto-2-hydroxybutanoate <=> (R)-3-Hydroxy-3-methyl-2-oxopentanoate  (cytosol)
   Genes: moc:BB934_19375

7. (S)-2-acetolactate pyruvate-lyase (carboxylating), EC 2.2.1.6, 4.1.3.18
   2 Pyruvate + H+ => CO2 + (2S)-2-hydroxy-2-methyl-3-oxobutanoate  (cytosol)
   Genes: mee:DA075_20150 or moc:BB934_19360 or mmed:Mame_01704 or vgo:GJW-30_1_00617 or mico:GDR74_07200 or mico:GDR74_02930

8. (R)-2,3-Dihydroxy-3-methylbutanoate:NADP+ oxidoreductase (isomerizing), EC 1.1.1.86
   (2S)-2-hydroxy-2-methyl-3-oxobutanoate + NADPH + H+ <=> NADP + (2R)-2,3-dihydroxy-3-methylbutanoate  (cytosol)
   Genes: moc:BB934_19375

9. (R)-2,3-Dihydroxy-3-methylbutanoate hydro-lyase, EC 4.2.1.9
   (2R)-2,3-dihydroxy-3-methylbutanoate => 3-Methyl-2-oxobutanoate + H2O  (cytosol)
   Genes: moc:BB934_09300 or moc:BB934_21260 or boh:AKI39_20585 or mico:GDR74_08735

10. Valine--Pyruvate Aminotransferase, EC 2.6.1.66
   Pyruvate + L-Valine <=> L-Alanine + 3-Methyl-2-oxobutanoate  (cytosol)
   Genes: lhk:LHK_02491

11. 2-Isopropylmalate Synthase, EC 2.3.3.13, 4.1.3.12
   H2O + Acetyl-CoA + 3-Methyl-2-oxobutanoate => CoA + H+ + 2-Isopropylmalate  (cytosol)
   Genes: mico:GDR74_12780 or bop:AXW83_09990 or csci:HDCHBGLK_03218

12. Isopropylmalate Isomerase, EC 4.2.1.33
   2-Isopropylmalate <=> 2-Isopropylmaleate + H2O  (cytosol)
   Genes: azm:DM194_19900 or mico:GDR74_01705 or ati:AL072_27700 or miv:C4E04_00330 or phs:C2L64_43960

13. Isopropylmalate Isomerase, EC 4.2.1.33
   3-Isopropylmalate <=> H2O + 2-Isopropylmaleate  (cytosol)
   Genes: azm:DM194_19900 or mico:GDR74_01705 or ati:AL072_27700 or miv:C4E04_00330 or phs:C2L64_43960

14. (R)-2-Methylmalate Hydro-Lyase, EC 4.2.1.35
   D-Citramalate <=> H2O + Citraconate  (cytosol)
   Genes: azm:DM194_19900 or mico:GDR74_01705 or ati:AL072_27700 or miv:C4E04_00330 or phs:C2L64_43960

15. 2-methylmaleate hydratase
   Citraconate + H2O <=> D-erythro-3-Methylmalate  (cytosol)
   Genes: azm:DM194_19900 or mico:GDR74_01705 or ati:AL072_27700 or miv:C4E04_00330 or phs:C2L64_43960

16. (2R,3S)-3-methylmalate:NAD+ oxidoreductase, EC 1.1.1.85
   NAD + D-erythro-3-Methylmalate => NADH + CO2 + 2-Oxobutyrate  (cytosol)
   Genes: mico:GDR74_01785 or bop:AXW83_04870 or chel:AL346_05095

17. Acetolactate Synthase, EC 2.2.1.6
   Pyruvate + H+ + 2-Oxobutyrate <=> CO2 + 2-Aceto-2-hydroxybutanoate  (cytosol)
   Genes: mee:DA075_20150 or moc:BB934_19360 or mmed:Mame_01704 or vgo:GJW-30_1_00617 or mico:GDR74_07200 or mico:GDR74_02930

18. (2R,3S)-3-isopropylmalate:NAD+ oxidoreductase, EC 1.1.1.85
   NAD + 3-Isopropylmalate <=> 2-isopropyl-3-oxosuccinate + NADH + H+  (cytosol)
   Genes: mico:GDR74_01785 or bop:AXW83_04870 or chel:AL346_05095

Genes: moc:BB934_09300, moc:BB934_21260, boh:AKI39_20585, mico:GDR74_08735, moc:BB934_19375, mee:DA075_20150, moc:BB934_19360, mmed:Mame_01704, vgo:GJW-30_1_00617, mico:GDR74_07200, mico:GDR74_02930, azm:DM194_19900, mico:GDR74_01705, ati:AL072_27700, miv:C4E04_00330, phs:C2L64_43960, fte:Fluta_3435, mico:GDR74_01785, bop:AXW83_04870, chel:AL346_05095, lhk:LHK_02491, mico:GDR74_12780, bop:AXW83_09990, csci:HDCHBGLK_03218

Subsystem: Valine, leucine and isoleucine biosynthesis